One subsystem of GCF_017751225.1 (allons42/eBiota), a genome-scale metabolic model of an organism or community that the file does not name: 3 reactions and 4 genes.
The model file names no subsystems; reactions are grouped by the subsystem or pathway that their identifiers have in BiGG, VMH, KEGG or MetaCyc, so a group may be only a fragment of its pathway.

reaction | equation | compartment | EC | gene rule | PMID
HPA permease | H+ [periplasm] + 3 Hydroxyphenylacetic acid [periplasm] => H+ [cytosol] + 3 Hydroxyphenylacetic acid [cytosol] | several | - | WP_044555191.1 | -
HPA monooxygenase | H+ + NADH + O2 + 3 Hydroxyphenylacetic acid => H2O + NAD+ + 3-4-Dihydroxyphenylacetate | cytosol | 1.14.14.9 | WP_012669687.1 and WP_012670793.1 | -
Phenylacetic acid transport via outer membrane porin | Phenylacetic acid [extracellular space] <=> Phenylacetic acid [periplasm] | several | - | WP_020063905.1 | -

Subsystem: Aromatic Acid Breakdown